# Oxidative phosphorylation - Mannheimia haemolytica USDA-ARS-USMARC-184
KEGG pathway mhat00190
Organism: Mannheimia haemolytica USDA-ARS-USMARC-184 (Prokaryotes > Bacteria > other Gammaproteobacteria > Mannheimia)
The steps and any description are KEGG's general ones. This genome's genes are matched to them by orthology.
Class: Metabolism > Energy metabolism

Reactions
- Succinate + Quinone => Fumarate + Hydroquinone. Quinone + Succinate <=> Hydroquinone + Fumarate (R02164, EC 1.3.5.1). Catalysed by succinate dehydrogenase flavoprotein subunit: frdA (B824_2200); succinate dehydrogenase iron-sulfur subunit: B824_2210; succinate dehydrogenase subunit C: frdC (B824_2220); succinate dehydrogenase subunit D: frdD (B824_2230).

Other genes on the map
- B824_17070: cytochrome d terminal oxidase subunit 1 [K00425; EC 7.1.1.7]
- cydB (B824_17060): cytochrome d ubiquinol oxidase subunit II [K00426; EC 7.1.1.7]
- ppa (B824_3740): inorganic diphosphatase [K01507; EC 3.6.1.1]
- atpB (B824_1090): F-type H+-transporting ATPase subunit a [K02108]
- atpF (B824_1070): F-type H+-transporting ATPase subunit b [K02109]
- atpE (B824_1080): F-type H+-transporting ATPase subunit c [K02110]
- atpA (B824_1050): F0F1 ATP synthase subunit alpha [K02111; EC 7.1.2.2, 7.2.2.1]
- atpD (B824_1030): F0F1 ATP synthase subunit beta [K02112; EC 7.1.2.2, 7.2.2.1]
- atpH (B824_1060): F-type H+-transporting ATPase subunit delta [K02113]
- B824_1020: F-type H+-transporting ATPase subunit epsilon [K02114]
- atpG (B824_1040): F-type H+-transporting ATPase subunit gamma [K02115]

Modules complete in this genome
- Fumarate reductase, prokaryotes (M00150)
- F-type ATPase, prokaryotes and chloroplasts (M00157)
